One subsystem of ModelinRefCondition_glyald (SystemsBioinformatics/cbmpy), a genome-scale metabolic model of an organism or community that the file does not name: 6 reactions.
The model file names no subsystems; reactions are grouped by the subsystem or pathway that their identifiers have in BiGG, VMH, KEGG or MetaCyc, so a group may be only a fragment of its pathway.

1. Glutamate Decarboxylase, EC 4.1.1.15
   H+ + L-Glutamate -> CO2 + 4-Aminobutanoate  (cytosol)

2. glutamate dehydrogenase (NADP), EC 1.4.1.13, 1.4.1.3, 1.4.1.4
   H2O + NADP+ + L-Glutamate <-> H+ + NADPH + 2-Oxoglutarate + Ammonium  (cytosol)

3. glutamate synthase (NADH2), EC 1.4.1.14
   H+ + NADH + 2-Oxoglutarate + L-Glutamine -> NAD+ + 2 L-Glutamate  (cytosol)

4. glutamine synthetase, EC 6.3.1.2
   ATP + L-Glutamate + Ammonium -> ADP + H+ + Phosphate + L-Glutamine  (cytosol)

5. glutaminase, EC 1.4.1.13, 1.4.7.1, 3.5.1.2
   H2O + L-Glutamine -> L-Glutamate + Ammonium  (cytosol)

6. glutamyl-tRNA(Gln) amidotransferase, EC 6.3.5.7
   ATP + H2O + L-Glutamine + L-Glutamyl-tRNA(Gln) -> ADP + H+ + Phosphate + L-Glutamate + L-Glutaminyl-tRNA(Gln)  (cytosol)

Subsystem: Glutamate metabolism